Biosynthesis of unsaturated fatty acids in Clostridium sp. (strain SY8519)
Subsystem of Path2Models BMID000000141899, a genome-scale metabolic model of Clostridium sp. (strain SY8519). It holds 5 reactions and 5 genes.
The model assigns no subsystems; reactions are grouped by the KEGG pathway of their KEGG reaction, so a group may be only a fragment of its pathway. Arrows are two-way because the pipeline did not curate directions.

reaction | equation | compartment | EC | gene rule | PMID
R07764 | H2O + (2E)-Octadecenoyl-[acp] <=> 3-Hydroxyoctadecanoyl-[acp] | intracellular | 4.2.1.134 | CXIVA_03530 | -
R07763 | H(+) + 3-Oxostearoyl-[acp] + NADPH <=> 3-Hydroxyoctadecanoyl-[acp] + NADP(+) | intracellular | 1.1.1.100 | CXIVA_03550 or CXIVA_17070 | -
R07759 | H(+) + 3-oxooctadecanoyl-CoA(4-) + NADPH <=> 3-hydroxyoctadecanoyl-CoA(4-) + NADP(+) | intracellular | 1.1.1.-, 1.1.1.211, 1.1.1.330 | CXIVA_03550 or CXIVA_17070 | -
R07762 | CO(2) + 3-Oxostearoyl-[acp] + holo-[acyl-carrier protein] <=> carboxyacetyl-[acyl-carrier protein] + palmitoyl-[acyl-carrier protein] | intracellular | 2.3.1.179, 2.3.1.199, 2.3.1.41 | CXIVA_03540 | -
R07765 | H(+) + NADH(2-) + (2E)-Octadecenoyl-[acp] <=> Octadecanoyl-[acyl-carrier protein] + NAD(+) | intracellular | 1.3.1.93 | CXIVA_03570 | -

Genes: CXIVA_03530, CXIVA_03540, CXIVA_03550, CXIVA_17070, CXIVA_03570